Transport, ABC system in an organism or community that the file does not name
Subsystem of P1_A10 (Mvgnu/glyclact), a genome-scale metabolic model of an organism or community that the file does not name. It holds 14 reactions and 38 genes.
The model file names no subsystems; reactions are grouped by the subsystem or pathway that their identifiers have in BiGG, VMH, KEGG or MetaCyc, so a group may be only a fragment of its pathway.

1. GABA transport via ABC system  periplasm
   4-Aminobutanoate [periplasm] + ATP [cytosol] + H2O [cytosol] => 4-Aminobutanoate [cytosol] + ADP [cytosol] + H+ [cytosol] + Phosphate [cytosol]
   Genes: BGGIACJH_04073 and BGGIACJH_04382

2. D amino valeric acid transport via ABC system  periplasm
   5-Aminopentanoate [periplasm] + ATP [cytosol] + H2O [cytosol] => 5-Aminopentanoate [cytosol] + ADP [cytosol] + H+ [cytosol] + Phosphate [cytosol]
   Genes: BGGIACJH_02414 and BGGIACJH_02415 and BGGIACJH_02416 and BGGIACJH_02418

3. L Alaninylglutamate  LalaLglu  transport via ABC system  periplasm
   L-alanine-L-glutamate [periplasm] + ATP [cytosol] + H2O [cytosol] => L-alanine-L-glutamate [cytosol] + ADP [cytosol] + H+ [cytosol] + Phosphate [cytosol]
   Genes: (BGGIACJH_00031 and BGGIACJH_01097 and BGGIACJH_02338 and BGGIACJH_04101) or (BGGIACJH_00031 and BGGIACJH_01097 and BGGIACJH_02338 and BGGIACJH_04101 and BGGIACJH_04105)

4. Choline sulfate ABC transporter
   ATP [cytosol] + Choline sulfate [periplasm] + H2O [cytosol] => ADP [cytosol] + Choline sulfate [cytosol] + H+ [cytosol] + Phosphate [cytosol]
   Genes: BGGIACJH_01413

5. D lysine transport via ABC system  periplasm
   ATP [cytosol] + H2O [cytosol] + D-Lysine [periplasm] => ADP [cytosol] + H+ [cytosol] + D-Lysine [cytosol] + Phosphate [cytosol]
   Genes: BGGIACJH_03232 or (BGGIACJH_00252 and BGGIACJH_00394 and BGGIACJH_00395) or (BGGIACJH_00394 and BGGIACJH_00395 and BGGIACJH_00396 and BGGIACJH_00397)

6. D Ornithine transport via ABC system  periplasm
   ATP [cytosol] + H2O [cytosol] + D-Ornithine [periplasm] => ADP [cytosol] + H+ [cytosol] + D-Ornithine [cytosol] + Phosphate [cytosol]
   Genes: BGGIACJH_00394 and BGGIACJH_00395 and BGGIACJH_00396 and BGGIACJH_00397

7. D valine transport via ABC system  periplasm
   ATP [cytosol] + H2O [cytosol] + D Valine [periplasm] => ADP [cytosol] + H+ [cytosol] + Phosphate [cytosol] + D Valine [cytosol]
   Genes: BGGIACJH_00059 and BGGIACJH_00060 and BGGIACJH_00061 and BGGIACJH_00062 and BGGIACJH_00063

8. L Glycinilglycine  Gly Gly  transport via ABC system  periplasm
   ATP [cytosol] + Glycylglycine [periplasm] + H2O [cytosol] => ADP [cytosol] + Glycylglycine [cytosol] + H+ [cytosol] + Phosphate [cytosol]
   Genes: (BGGIACJH_00031 and BGGIACJH_01097 and BGGIACJH_02338 and BGGIACJH_04101) or (BGGIACJH_00031 and BGGIACJH_01097 and BGGIACJH_02338 and BGGIACJH_04101 and BGGIACJH_04105)

9. L leucylleucine  leuleu  transport via ABC system  periplasm
   ATP [cytosol] + H2O [cytosol] + Leucylleucine [periplasm] => ADP [cytosol] + H+ [cytosol] + Leucylleucine [cytosol] + Phosphate [cytosol]
   Genes: (BGGIACJH_00031 and BGGIACJH_01097 and BGGIACJH_02338 and BGGIACJH_04101) or (BGGIACJH_00031 and BGGIACJH_01097 and BGGIACJH_02338 and BGGIACJH_04101 and BGGIACJH_04105)

10. Phenylacetaldehyde transport via ABC system  periplasm
   ATP [cytosol] + H2O [cytosol] + Phenylacetaldehyde [periplasm] => ADP [cytosol] + H+ [cytosol] + Phenylacetaldehyde [cytosol] + Phosphate [cytosol]
   Genes: BGGIACJH_02562

11. Phenyl ethylamine transport via ABC system  periplasm
   ATP [cytosol] + H2O [cytosol] + Phenethylamine [periplasm] => ADP [cytosol] + H+ [cytosol] + Phenethylamine [cytosol] + Phosphate [cytosol]
   Genes: BGGIACJH_02562

12. Siroheme transport via ABC system  periplasm to cytosol
   ATP [cytosol] + H2O [cytosol] + Siroheme [periplasm] => ADP [cytosol] + H+ [cytosol] + Phosphate [cytosol] + Siroheme [cytosol]
   Genes: BGGIACJH_01539 and BGGIACJH_04307 and BGGIACJH_04308 and BGGIACJH_04309

13. Urea transport via ABC system (periplasm)
   ATP [cytosol] + H2O [cytosol] + Urea [periplasm] => ADP [cytosol] + H+ [cytosol] + Phosphate [cytosol] + Urea [cytosol]
   Genes: BGGIACJH_03788 or (BGGIACJH_01763 and BGGIACJH_01764 and BGGIACJH_01765 and BGGIACJH_01766 and BGGIACJH_01767)

14. Pentanesulfonate transport via ABC system  periplasm
   ATP [cytosol] + H2O [cytosol] + Pentanesulfonate [periplasm] => ADP [cytosol] + H+ [cytosol] + Pentanesulfonate [cytosol] + Phosphate [cytosol]
   Genes: BGGIACJH_00102 or (BGGIACJH_03241 and BGGIACJH_03242 and BGGIACJH_05130)

Genes: BGGIACJH_04073, BGGIACJH_04382, BGGIACJH_02414, BGGIACJH_02415, BGGIACJH_02416, BGGIACJH_02418, BGGIACJH_00031, BGGIACJH_01097, BGGIACJH_02338, BGGIACJH_04101, BGGIACJH_04105, BGGIACJH_01413, BGGIACJH_03232, BGGIACJH_00252, BGGIACJH_00394, BGGIACJH_00395, BGGIACJH_00396, BGGIACJH_00397, BGGIACJH_00059, BGGIACJH_00060, BGGIACJH_00061, BGGIACJH_00062, BGGIACJH_00063, BGGIACJH_02562, BGGIACJH_01539, BGGIACJH_04307, BGGIACJH_04308, BGGIACJH_04309, BGGIACJH_03788, BGGIACJH_01763, BGGIACJH_01764, BGGIACJH_01765, BGGIACJH_01766, BGGIACJH_01767, BGGIACJH_00102, BGGIACJH_03241, BGGIACJH_03242, BGGIACJH_05130